A KEGG organism pathway
Organism: Bacillus sp. SDLI1 (Prokaryotes > Bacteria > Bacilli > Bacillus)
Projected from a reference pathway through KEGG orthologs, so not all of it need apply to this organism.

[Reactions]
* L-Tyrosine <=> 3-(4-Hydroxyphenyl)pyruvate. L-Tyrosine + 2-Oxoglutarate <=> 3-(4-Hydroxyphenyl)pyruvate + L-Glutamate (R00734, EC 2.6.1.1, 2.6.1.9). Catalysed by aspartate aminotransferase: AUL54_19555; histidinol-phosphate aminotransferase: AUL54_19430; aspartate aminotransferase: AUL54_05700.
* Prephenate => 3-(4-Hydroxyphenyl)pyruvate. Prephenate + NAD+ <=> 3-(4-Hydroxyphenyl)pyruvate + CO2 + NADH + H+ (R01728, EC 1.3.1.12). Catalysed by prephenate dehydrogenase: AUL54_19435.

This pathway is Novobiocin biosynthesis - Bacillus sp. SDLI1.
KEGG pathway bacs00401
Class: Metabolism > Biosynthesis of other secondary metabolites
